WT_bin_22_pep (JianfengLiu1/Biohydrogen_GEMs_iMeta): Arginine and proline metabolism
Organism: an organism or community that the file does not name
22 reactions and 16 genes.
The model file names no subsystems; reactions are grouped by the subsystem or pathway that their identifiers have in BiGG, VMH, KEGG or MetaCyc, so a group may be only a fragment of its pathway.

1. Acetylornithine deacetylase (ACODA), EC 3.5.1.14, 3.5.1.16
   N2-Acetyl-L-ornithine + H2O -> Acetate + Ornithine  (cytosol)
   Genes: WT_bin_22_GM000096 or WT_bin_22_GM000742

2. Ornithine carbamoyltransferase (OCBT), EC 2.1.3.3
   Carbamoyl phosphate + Ornithine <-> L-Citrulline + H+ + Phosphate  (cytosol)
   Genes: WT_bin_22_GM000246

3. Acetylornithine transaminase (ACOTA), EC 2.6.1.11
   N2-Acetyl-L-ornithine + 2-Oxoglutarate <-> N-Acetyl-L-glutamate 5-semialdehyde + L-Glutamate  (cytosol)
   Genes: WT_bin_22_GM001211

4. N-acetyl-g-glutamyl-phosphate reductase (AGPR), EC 1.2.1.38
   N-Acetyl-L-glutamate 5-semialdehyde + NADP+ + Phosphate <-> N-Acetyl-L-glutamyl 5-phosphate + H+ + NADPH  (cytosol)
   Genes: WT_bin_22_GM000878

5. N-acetylornithine deacetylase (NACODA)
   N-Acetyl-L-glutamate 5-semialdehyde + H2O -> Acetate + L-Glutamate 5-semialdehyde  (cytosol)
   Genes: WT_bin_22_GM000096

6. L-glutamate 5-semialdehyde dehydratase (spontaneous) (G5SADs)
   L-Glutamate 5-semialdehyde -> 1-Pyrroline-5-carboxylate + H2O + H+  (cytosol)
   Genes: none (spontaneous)

7. Pyrroline-5-carboxylate reductase (P5CR), EC 1.5.1.2
   1-Pyrroline-5-carboxylate + 2 H+ + NADPH -> NADP+ + L-Proline  (cytosol)
   Genes: WT_bin_22_GM000798

8. Pyrroline-5-carboxylate reductase(nadh) (P5CRx), EC 1.5.1.2, 1.5.99.8
   1-Pyrroline-5-carboxylate + 2 H+ + NADH -> NAD+ + L-Proline  (cytosol)
   Genes: WT_bin_22_GM000798

9. N-acetylglutamate synthase (ACGS), EC 2.3.1.1
   Acetyl-CoA + L-Glutamate -> N-Acetyl-L-glutamate + CoA + H+  (cytosol)
   Genes: WT_bin_22_GM000742

10. Acetylglutamate kinase (ACGK), EC 2.7.2.8
   N-Acetyl-L-glutamate + ATP -> N-Acetyl-L-glutamyl 5-phosphate + ADP  (cytosol)

11. Glutamate 5-kinase (GLU5K), EC 2.7.2.11
   ATP + L-Glutamate -> ADP + L-Glutamate 5-phosphate  (cytosol)
   Genes: WT_bin_22_GM001021

12. Glutamate-5-semialdehyde dehydrogenase (G5SD), EC 1.2.1.41
   L-Glutamate 5-phosphate + H+ + NADPH -> L-Glutamate 5-semialdehyde + NADP+ + Phosphate  (cytosol)
   Genes: WT_bin_22_GM000633

13. Aminopeptidase (pro-gly) (AMPTASEPG)
   H2O + L-Prolinylglycine -> Glycine + L-Proline  (cytosol)
   Genes: WT_bin_22_GM000664 or WT_bin_22_GM000976 or WT_bin_22_GM001269

14. Argininosuccinate lyase (ARGSL), EC 4.3.2.1
   N(omega)-(L-Arginino)succinate <-> L-Arginine + Fumarate  (cytosol)
   Genes: WT_bin_22_GM000781

15. Carbamoyl-phosphate synthase (glutamine-hydrolysing) (CBPS), EC 6.3.5.5
   2 ATP + L-Glutamine + H2O + Bicarbonate -> 2 ADP + Carbamoyl phosphate + L-Glutamate + 2 H+ + Phosphate  (cytosol)
   Genes: WT_bin_22_GM000195

16. L hydroxyproline reductase  NADP (HPROb), EC 1.5.1.12, 1.5.1.2
   L 1 Pyrroline 3 hydroxy 5 carboxylate + 2 H+ + NADPH <-> Trans 4 Hydroxy L proline + NADP+  (cytosol)

17. PY5CCR
   L 1 Pyrroline 3 hydroxy 5 carboxylate + NADH + 2 H+ -> Trans 4 Hydroxy L proline + NAD+  (cytosol)
   Genes: WT_bin_22_GM000798

18. PY5CCR2
   L 1 Pyrroline 3 hydroxy 5 carboxylate + NADPH + 2 H+ -> Trans 4 Hydroxy L proline + NADP+  (cytosol)
   Genes: WT_bin_22_GM000798

19. PY5CDHE
   L 1 Pyrroline 3 hydroxy 5 carboxylate + 2 H2O + NADP+ -> L erythro 4 Hydroxyglutamate + H+ + NADPH  (cytosol)

20. L erythro 4 Hydroxyglutamate2 oxoglutarate aminotransferase (EHGLAT), EC 2.6.1.23
   2-Oxoglutarate + L erythro 4 Hydroxyglutamate -> 4 Hydroxy 2 oxoglutarate + L-Glutamate  (cytosol)
   Genes: WT_bin_22_GM000314

21. Succinate-semialdehyde dehydrogenase (NAD) (SSALx), EC 1.2.1.16, 1.2.1.24
   H2O + NAD+ + Succinic semialdehyde -> 2 H+ + NADH + Succinate  (cytosol)
   Genes: WT_bin_22_GM001212

22. Succinate-semialdehyde dehydrogenase (NADP) (SSALy), EC 1.2.1.16, 1.2.1.79
   H2O + NADP+ + Succinic semialdehyde -> 2 H+ + NADPH + Succinate  (cytosol)
   Genes: WT_bin_22_GM000494 or WT_bin_22_GM001212

Genes: WT_bin_22_GM000742, WT_bin_22_GM000096, WT_bin_22_GM001211, WT_bin_22_GM000878, WT_bin_22_GM000664, WT_bin_22_GM000976, WT_bin_22_GM001269, WT_bin_22_GM000781, WT_bin_22_GM000195, WT_bin_22_GM000314, WT_bin_22_GM000633, WT_bin_22_GM001021, WT_bin_22_GM000246, WT_bin_22_GM000798, WT_bin_22_GM001212, WT_bin_22_GM000494